Tyrosine metabolism in Microcystis aeruginosa PCC 9717
Subsystem of Microcystis_aeruginosa_PCC_9717_net_KBase_model (jackmeersman/ComputationalBiologyResearch), a genome-scale metabolic model of Microcystis aeruginosa PCC 9717. It holds 5 reactions and 5 genes.
The model file names no subsystems; reactions are grouped by the subsystem or pathway that their identifiers have in BiGG, VMH, KEGG or MetaCyc, so a group may be only a fragment of its pathway.

1. L tyrosine carboxy lyase tyramine forming, EC 4.1.1.25, 4.1.1.28
   H+ + L-Tyrosine → CO2 + Tyramine  (cytosol_0)
   Genes: kb|g.24957.CDS.3816

2. 3 4 Dihydroxy L phenylalanine carboxy lyase, EC 4.1.1.25, 4.1.1.28
   H+ + L-Dopa ⇌ CO2 + Dopamine  (cytosol_0)
   Genes: kb|g.24957.CDS.3816

3. 5-Oxopent-3-ene-1,2,5-tricarboxylate carboxy-lyase, EC 4.1.1.68
   H+ + 5-Carboxy-2-oxohept-3-enedioate → CO2 + 2-Hydroxyhepta-2,4-dienedioate  (cytosol_0)
   Genes: kb|g.24957.CDS.1978

4. rxn02885, EC 5.3.2.M1, 5.3.3.-
   2-Hydroxyhepta-2,4-dienedioate → 2-Oxohept-3-enedioate  (cytosol_0)
   Genes: kb|g.24957.CDS.2194

5. 3,4-Dihydroxyphenylethyleneglycol:NAD+ oxidoreductase, EC 1.1.1.1
   NAD + 3,4-Dihydroxyphenylethyleneglycol ⇌ NADH + H+ + 3,4-Dihydroxymandelaldehyde  (cytosol_0)
   Genes: kb|g.24957.CDS.446 or kb|g.24957.CDS.16

Genes: kb|g.24957.CDS.2194, kb|g.24957.CDS.3816, kb|g.24957.CDS.1978, kb|g.24957.CDS.446, kb|g.24957.CDS.16